Psychrobacter_sp_S40_bc35_testmultiplegenomes (TheMEMOLab/SalmonMicrobialGenomeAtlas_SMGA): Glycolysis / Gluconeogenesis
Organism: an organism or community that the file does not name
19 reactions and 26 genes.
The model file names no subsystems; reactions are grouped by the subsystem or pathway that their identifiers have in BiGG, VMH, KEGG or MetaCyc, so a group may be only a fragment of its pathway.

reaction | equation | compartment | EC | gene rule | PMID
R_rxn00459: 2 phospho D glycerate hydro lyase phosphoenolpyruvate forming | D-Glycerate 2-phosphate <-> H2O + Phosphoenolpyruvate | cytosol | 4.2.1.11 | Psychrobacter_sp._S40_bc35__testmultiplegenomes.RAST.CDS.179 | -
R_rxn00148: ATP pyruvate 2 O phosphotransferase | H+ + ADP + Phosphoenolpyruvate -> ATP + Pyruvate | cytosol | 2.7.1.40 | unknown gene | -
R_rxn00011: pyruvate thiamin diphosphate acetaldehydetransferase decarboxylating | H+ + Pyruvate + Thiamine diphosphate -> Hydroxy ethyl Thiamin diphosphate + CO2 | cytosol | 1.2.4.1, 2.2.1.6, 4.1.1.1 | (Psychrobacter_sp._S40_bc35__testmultiplegenomes.RAST.CDS.1732 and Psychrobacter_sp._S40_bc35__testmultiplegenomes.RAST.CDS.1731) or Psychrobacter_sp._S40_bc35__testmultiplegenomes.RAST.CDS.2261 or Psychrobacter_sp._S40_bc35__testmultiplegenomes.RAST.CDS.2875 | -
R_rxn00544: R00755 | Hydroxy ethyl Thiamin diphosphate -> Thiamine diphosphate + Acetaldehyde | cytosol | 4.1.1.1 | Psychrobacter_sp._S40_bc35__testmultiplegenomes.RAST.CDS.2261 | -
R_rxn00506: Acetaldehyde NAD plus oxidoreductase | H2O + NAD+ + Acetaldehyde -> 2 H+ + NADH + Acetate | cytosol | 1.2.1.3, 1.2.1.5 | Psychrobacter_sp._S40_bc35__testmultiplegenomes.RAST.CDS.2272 or Psychrobacter_sp._S40_bc35__testmultiplegenomes.RAST.CDS.2831 or Psychrobacter_sp._S40_bc35__testmultiplegenomes.RAST.CDS.148 or Psychrobacter_sp._S40_bc35__testmultiplegenomes.RAST.CDS.2332 | -
R_rxn00175: Acetate CoA ligase AMP forming | ATP + CoA + Acetate -> H+ + Diphosphate + AMP + Acetyl-CoA | cytosol | 6.2.1.1 | Psychrobacter_sp._S40_bc35__testmultiplegenomes.RAST.CDS.2193 or (Psychrobacter_sp._S40_bc35__testmultiplegenomes.RAST.CDS.1282 or Psychrobacter_sp._S40_bc35__testmultiplegenomes.RAST.CDS.1283) | -
R_rxn00172: Acetate CoA ligase ADP forming | ADP + Phosphate + Acetyl-CoA -> ATP + CoA + Acetate | cytosol | 6.2.1.13 | Psychrobacter_sp._S40_bc35__testmultiplegenomes.RAST.CDS.860 or Psychrobacter_sp._S40_bc35__testmultiplegenomes.RAST.CDS.861 | -
R_rxn00507: Acetaldehyde NADP plus oxidoreductase | H2O + NADP+ + Acetaldehyde -> 2 H+ + NADPH + Acetate | cytosol | 1.2.1.3, 1.2.1.4, 1.2.1.5 | Psychrobacter_sp._S40_bc35__testmultiplegenomes.RAST.CDS.2236 or Psychrobacter_sp._S40_bc35__testmultiplegenomes.RAST.CDS.808 | -
R_rxn00543: ethanol NAD plus oxidoreductase | NAD+ + Ethanol <-> H+ + NADH + Acetaldehyde | cytosol | 1.1.1.1, 1.1.1.71 | Psychrobacter_sp._S40_bc35__testmultiplegenomes.RAST.CDS.2465 or Psychrobacter_sp._S40_bc35__testmultiplegenomes.RAST.CDS.2256 | -
R_rxn02342: R03270 | Hydroxy ethyl Thiamin diphosphate + Lipoamide -> Thiamine diphosphate + S-Acetyldihydrolipoamide | cytosol | 1.2.4.1 | Psychrobacter_sp._S40_bc35__testmultiplegenomes.RAST.CDS.2875 | -
R_rxn01871: acetyl CoA enzyme N6 dihydrolipoyllysine S acetyltransferase | CoA + S-Acetyldihydrolipoamide -> Acetyl-CoA + Dihydrolipoamide | cytosol | 2.3.1.12 | Psychrobacter_sp._S40_bc35__testmultiplegenomes.RAST.CDS.2874 | -
R_rxn00499: S Lactate NAD plus oxidoreductase | NAD+ + L-Lactate <-> H+ + Pyruvate + NADH | cytosol | 1.1.1.27 | Psychrobacter_sp._S40_bc35__testmultiplegenomes.RAST.CDS.199 | -
R_rxn00704: alpha D Glucose 1 phosphate 1 6 phosphomutase | D-Glucose 6-phosphate -> D-Glucose 1-phosphate | cytosol | 5.4.2.2, 5.4.2.5 | unknown gene | -
R_rxn01106: 2 Phospho D glycerate 2 3 phosphomutase | D-Glycerate 2-phosphate <-> 3-Phospho-D-glycerate | cytosol | 5.4.2.1, 5.4.2.11, 5.4.2.12 | Psychrobacter_sp._S40_bc35__testmultiplegenomes.RAST.CDS.1999 | -
R_rxn01100: ATP 3 phospho D glycerate 1 phosphotransferase | ATP + 3-Phospho-D-glycerate <-> ADP + 3-Phospho-D-glyceroyl phosphate | cytosol | 2.7.2.3 | Psychrobacter_sp._S40_bc35__testmultiplegenomes.RAST.CDS.2009 | -
R_rxn00781: D glyceraldehyde 3 phosphate NAD plus oxidoreductase phosphorylating | Phosphate + NAD+ + Glyceraldehyde 3-phosphate <-> H+ + NADH + 3-Phospho-D-glyceroyl phosphate | cytosol | 1.2.1.12, 1.2.1.59 | Psychrobacter_sp._S40_bc35__testmultiplegenomes.RAST.CDS.145 | -
R_rxn00782: D glyceraldehyde 3 phosphate NADP plus oxidoreductase phosphorylating | H+ + NADPH + 3-Phospho-D-glyceroyl phosphate -> Phosphate + NADP+ + Glyceraldehyde 3-phosphate | cytosol | 1.2.1.13, 1.2.1.59 | Psychrobacter_sp._S40_bc35__testmultiplegenomes.RAST.CDS.22 | -
R_rxn00747: D glyceraldehyde 3 phosphate aldose ketose isomerase | Glyceraldehyde 3-phosphate <-> Dihydroxyacetone phosphate | cytosol | 5.3.1.1 | Psychrobacter_sp._S40_bc35__testmultiplegenomes.RAST.CDS.1087 | -
R_rxn02380: beta D Glucose 6 phosphate ketol isomerase | Beta D glucose 6 phosphate <-> D-Fructose 6-phosphate | cytosol | 5.3.1.9 | Psychrobacter_sp._S40_bc35__testmultiplegenomes.RAST.CDS.1159 | -

Genes: Psychrobacter_sp._S40_bc35__testmultiplegenomes.RAST.CDS.1732, Psychrobacter_sp._S40_bc35__testmultiplegenomes.RAST.CDS.1731, Psychrobacter_sp._S40_bc35__testmultiplegenomes.RAST.CDS.2261, Psychrobacter_sp._S40_bc35__testmultiplegenomes.RAST.CDS.2875, Psychrobacter_sp._S40_bc35__testmultiplegenomes.RAST.CDS.860, Psychrobacter_sp._S40_bc35__testmultiplegenomes.RAST.CDS.861, Psychrobacter_sp._S40_bc35__testmultiplegenomes.RAST.CDS.2193, Psychrobacter_sp._S40_bc35__testmultiplegenomes.RAST.CDS.1282, Psychrobacter_sp._S40_bc35__testmultiplegenomes.RAST.CDS.1283, Psychrobacter_sp._S40_bc35__testmultiplegenomes.RAST.CDS.179, Psychrobacter_sp._S40_bc35__testmultiplegenomes.RAST.CDS.199, Psychrobacter_sp._S40_bc35__testmultiplegenomes.RAST.CDS.2272, Psychrobacter_sp._S40_bc35__testmultiplegenomes.RAST.CDS.2831, Psychrobacter_sp._S40_bc35__testmultiplegenomes.RAST.CDS.148, Psychrobacter_sp._S40_bc35__testmultiplegenomes.RAST.CDS.2332, Psychrobacter_sp._S40_bc35__testmultiplegenomes.RAST.CDS.2236, Psychrobacter_sp._S40_bc35__testmultiplegenomes.RAST.CDS.808, Psychrobacter_sp._S40_bc35__testmultiplegenomes.RAST.CDS.2465, Psychrobacter_sp._S40_bc35__testmultiplegenomes.RAST.CDS.2256, Psychrobacter_sp._S40_bc35__testmultiplegenomes.RAST.CDS.1087, Psychrobacter_sp._S40_bc35__testmultiplegenomes.RAST.CDS.145, Psychrobacter_sp._S40_bc35__testmultiplegenomes.RAST.CDS.22, Psychrobacter_sp._S40_bc35__testmultiplegenomes.RAST.CDS.2009, Psychrobacter_sp._S40_bc35__testmultiplegenomes.RAST.CDS.1999, Psychrobacter_sp._S40_bc35__testmultiplegenomes.RAST.CDS.2874, Psychrobacter_sp._S40_bc35__testmultiplegenomes.RAST.CDS.1159